Biotin metabolism in Escherichia coli MS 115 1
Subsystem of AGORA2 Escherichia coli MS 115 1, a genome-scale metabolic model of Escherichia coli MS 115 1, version 2.01. It holds 19 reactions and 14 genes.

1. 8-amino-7-oxononanoate synthase, EC 2.3.1.47
   L-alanine + proton + Pimeloyl-CoA ⇌ 8-Amino-7-oxononanoate + Carbon dioxide + Coenzyme A  (cytosol)

2. adenosylmethionine-8-amino-7-oxononanoate transaminase, EC 2.6.1.62
   8-Amino-7-oxononanoate + S-Adenosyl-L-methionine ⇌ S-Adenosyl-4-methylthio-2-oxobutanoate + 7,8-Diaminononanoate  (cytosol)
   Genes: 749537.3.3516.peg or 749537.3.3517.peg

3. dethiobiotin synthase, EC 6.3.3.3
   ATP + Carbon dioxide + 7,8-Diaminononanoate → ADP + Dethiobiotin + 3 proton + hydrogenphosphate  (cytosol)
   Genes: 749537.3.2393.peg or 749537.3.3521.peg

4. Biotin synthase, EC 2.8.1.6
   S-Adenosyl-L-methionine + Dethiobiotin + Sulfur → Biotin + 5-Deoxyadenosine + proton + L-methionine  (cytosol)
   Genes: 749537.3.3518.peg

5. Biotin-amide amidohydrolase
   Biotin amide + Water ⇌ Biotin + Ammonium  (cytosol)
   Genes: HMPREF9540_RS18625 or WP_001295506.1

6. Biotin sulfoxide reductase, EC 1.-.-.-
   d-biotin d-sulfoxide + proton + Nicotinamide adenine dinucleotide - reduced → Biotin + Water + Nicotinamide adenine dinucleotide  (cytosol)
   Genes: WP_000013934.1 or HMPREF9540_RS04485

7. Biotin sulfoxide reductase, EC 1.-.-.-
   d-biotin d-sulfoxide + proton + Nicotinamide adenine dinucleotide phosphate - reduced → Biotin + Water + Nicotinamide adenine dinucleotide phosphate  (cytosol)
   Genes: WP_000013934.1 or HMPREF9540_RS04485

8. biotin-carboxyl-carrier-protein:carbon-dioxide ligase (ADP-forming)
   Holocarboxylase (biotin covalent bound to Lys residue of apoC) + ATP + Bicarbonate → ADP + Carboxybiotin-carboxyl-carrier protein + proton + hydrogenphosphate  (cytosol)
   Genes: (unknown gene and HMPREF9540_RS16865 and HMPREF9540_RS15190 and HMPREF9540_RS16870) or WP_000815536.1

9. Biotinidase (Biotin), EC 3.5.1.12
   Biocytin + Water → Biotin + L-lysine  (cytosol)
   Genes: HMPREF9540_RS18625 or WP_001295506.1

10. Malonyl-CoA methyltransferase BioC, EC 2.1.1.197
   S-Adenosyl-L-methionine + Malonyl-CoA → S-Adenosyl-L-homocysteine + Malonyl-CoA methyl ester  (cytosol)

11. Malonyl-CoA condensation catalyzed by FabH
   proton + Malonyl-[acyl-carrier protein] + Malonyl-CoA methyl ester → 3-ketoglutaryl-ACP methyl ester + Carbon dioxide + Coenzyme A  (cytosol)

12. 3-ketoacyl-ACP-reductase (FabG)
   3-ketoglutaryl-ACP methyl ester + proton + Nicotinamide adenine dinucleotide phosphate - reduced → 3-hydroxyglutaryl-ACP methyl ester + Nicotinamide adenine dinucleotide phosphate  (cytosol)

13. 3-hydroxyacyl-ACP-dehydratase (FabZ)
   3-hydroxyglutaryl-ACP methyl ester → Enoylglutaryl-ACP methyl ester + Water  (cytosol)

14. Enoyl-ACP-reductase (FabI)
   Enoylglutaryl-ACP methyl ester + proton + Nicotinamide adenine dinucleotide phosphate - reduced → Glutaryl-ACP methyl ester + Nicotinamide adenine dinucleotide phosphate  (cytosol)

15. Glutaryl-ACP condensation catalyzed by FabB or FabF
   Glutaryl-ACP methyl ester + proton + Malonyl-[acyl-carrier protein] → 3-ketopimeloyl-ACP methyl ester + acyl carrier protein + Carbon dioxide  (cytosol)

16. 3-ketoacyl-ACP-reductase (FabG)
   3-ketopimeloyl-ACP methyl ester + proton + Nicotinamide adenine dinucleotide phosphate - reduced → 3-hydroxypimeloyl-ACP methyl ester + Nicotinamide adenine dinucleotide phosphate  (cytosol)

17. 3-hydroxyacyl-ACP-dehydratase (FabZ)
   3-hydroxypimeloyl-ACP methyl ester → Enoylpimeloyl-ACP methyl ester + Water  (cytosol)

18. Enoyl-ACP-reductase (FabI)
   Enoylpimeloyl-ACP methyl ester + proton + Nicotinamide adenine dinucleotide phosphate - reduced → Nicotinamide adenine dinucleotide phosphate + Pimeloyl-ACP methyl ester  (cytosol)

19. Cleavage of ester from pimeloyl-ACP methyl ester (BioH), EC 3.1.1.85
   Water + Pimeloyl-ACP methyl ester → proton + methanol + Pimeloyl-ACP  (cytosol)
   Genes: 749537.3.2874_4.peg

Genes: 749537.3.3516.peg, 749537.3.3517.peg, HMPREF9540_RS18625, WP_001295506.1, WP_000013934.1, HMPREF9540_RS04485, HMPREF9540_RS16865, HMPREF9540_RS15190, HMPREF9540_RS16870, WP_000815536.1, 749537.3.3518.peg, 749537.3.2393.peg, 749537.3.3521.peg, 749537.3.2874_4.peg